Pathway: Metabolic pathways - Bradyrhizobium sp. I71 (part 1 of 4)
KEGG pathway brai01100
Organism: Bradyrhizobium sp. I71 (Prokaryotes > Bacteria > Alphaproteobacteria > Bradyrhizobium)
Projected from a reference pathway through KEGG orthologs, so not all of it need apply to this organism.
Only part of this genome's gene assignments is listed here.
Class: Pathway map

Fatty acid biosynthesis, elongation (module M00083, complete in this genome):
1) Acetyl-[acyl-carrier protein] + Malonyl-[acyl-carrier protein] <=> Acetoacetyl-[acp]. Acetyl-[acyl-carrier protein] + Malonyl-[acyl-carrier protein] <=> Acetoacetyl-[acp] + CO2 + Acyl-carrier protein (R04355, EC 2.3.1.179, 2.3.1.41). Catalysed by 3-oxoacyl-[acyl-carrier-protein] synthase I: fabB (FJV43_16040); 3-oxoacyl-[acyl-carrier-protein] synthase II: FJV43_32260.
2) Acetoacetyl-[acp] <=> (3R)-3-Hydroxybutanoyl-[acyl-carrier protein]. (3R)-3-Hydroxybutanoyl-[acyl-carrier protein] + NADP+ <=> Acetoacetyl-[acp] + NADPH + H+ (R04533, EC 1.1.1.100). Catalysed by 3-oxoacyl-[acyl-carrier protein] reductase: FJV43_12950, FJV43_27100.
3) (3R)-3-Hydroxybutanoyl-[acyl-carrier protein] <=> But-2-enoyl-[acyl-carrier protein]. (3R)-3-Hydroxybutanoyl-[acyl-carrier protein] <=> But-2-enoyl-[acyl-carrier protein] + H2O (R04428, EC 4.2.1.59). Catalysed by 3-hydroxyacyl-[acyl-carrier protein] dehydratase / trans-2-decenoyl-[acyl-carrier protein] isomerase: fabA (FJV43_16045).
4) But-2-enoyl-[acyl-carrier protein] <=> Butyryl-[acp]. Butyryl-[acp] + NAD+ <=> But-2-enoyl-[acyl-carrier protein] + NADH + H+ (R04429, EC 1.3.1.9). Catalysed by enoyl-[acyl-carrier protein] reductase I: fabI (FJV43_16035), fabI (FJV43_26405), fabI (FJV43_26545). Alternatively: Butyryl-[acp] + NADP+ <=> But-2-enoyl-[acyl-carrier protein] + NADPH + H+ (R04430, EC 1.3.1.10). Catalysed by enoyl-[acyl-carrier protein] reductase I: fabI.
5) Butyryl-[acp] + Malonyl-[acyl-carrier protein] <=> 3-Oxohexanoyl-[acp]. Butyryl-[acp] + Malonyl-[acyl-carrier protein] <=> 3-Oxohexanoyl-[acp] + CO2 + Acyl-carrier protein (R04952, EC 2.3.1.179, 2.3.1.41). Catalysed by 3-oxoacyl-[acyl-carrier-protein] synthase I: fabB; 3-oxoacyl-[acyl-carrier-protein] synthase II: FJV43_32260.
6) 3-Oxohexanoyl-[acp] <=> (3R)-3-Hydroxyhexanoyl-[acyl-carrier protein]. (3R)-3-Hydroxyhexanoyl-[acyl-carrier protein] + NADP+ <=> 3-Oxohexanoyl-[acp] + NADPH + H+ (R04953, EC 1.1.1.100). Catalysed by 3-oxoacyl-[acyl-carrier protein] reductase: FJV43_12950, FJV43_27100.
7) (3R)-3-Hydroxyhexanoyl-[acyl-carrier protein] <=> trans-Hex-2-enoyl-[acp]. (3R)-3-Hydroxyhexanoyl-[acyl-carrier protein] <=> trans-Hex-2-enoyl-[acp] + H2O (R04954, EC 4.2.1.59). Catalysed by 3-hydroxyacyl-[acyl-carrier protein] dehydratase / trans-2-decenoyl-[acyl-carrier protein] isomerase: fabA.
8) trans-Hex-2-enoyl-[acp] <=> Hexanoyl-[acp]. Hexanoyl-[acp] + NAD+ <=> trans-Hex-2-enoyl-[acp] + NADH + H+ (R04955, EC 1.3.1.9). Catalysed by enoyl-[acyl-carrier protein] reductase I: fabI. Alternatively: Hexanoyl-[acp] + NADP+ <=> trans-Hex-2-enoyl-[acp] + NADPH + H+ (R04956, EC 1.3.1.10). Catalysed by enoyl-[acyl-carrier protein] reductase I: fabI.
9) Hexanoyl-[acp] + Malonyl-[acyl-carrier protein] <=> 3-Oxooctanoyl-[acp]. Hexanoyl-[acp] + Malonyl-[acyl-carrier protein] <=> 3-Oxooctanoyl-[acp] + CO2 + Acyl-carrier protein (R04957, EC 2.3.1.179, 2.3.1.41). Catalysed by 3-oxoacyl-[acyl-carrier-protein] synthase I: fabB; 3-oxoacyl-[acyl-carrier-protein] synthase II: FJV43_32260.
10) 3-Oxooctanoyl-[acp] <=> (3R)-3-Hydroxyoctanoyl-[acyl-carrier protein]. (3R)-3-Hydroxyoctanoyl-[acyl-carrier protein] + NADP+ <=> 3-Oxooctanoyl-[acp] + NADPH + H+ (R04536, EC 1.1.1.100). Catalysed by 3-oxoacyl-[acyl-carrier protein] reductase: FJV43_12950, FJV43_27100.
11) (3R)-3-Hydroxyoctanoyl-[acyl-carrier protein] <=> trans-Oct-2-enoyl-[acp]. (3R)-3-Hydroxyoctanoyl-[acyl-carrier protein] <=> trans-Oct-2-enoyl-[acp] + H2O (R04537, EC 4.2.1.59). Catalysed by 3-hydroxyacyl-[acyl-carrier protein] dehydratase / trans-2-decenoyl-[acyl-carrier protein] isomerase: fabA.
12) trans-Oct-2-enoyl-[acp] <=> Octanoyl-[acp]. Octanoyl-[acp] + NAD+ <=> trans-Oct-2-enoyl-[acp] + NADH + H+ (R04958, EC 1.3.1.9). Catalysed by enoyl-[acyl-carrier protein] reductase I: fabI. Alternatively: Octanoyl-[acp] + NADP+ <=> trans-Oct-2-enoyl-[acp] + NADPH + H+ (R04959, EC 1.3.1.10). Catalysed by enoyl-[acyl-carrier protein] reductase I: fabI.
13) Octanoyl-[acp] + Malonyl-[acyl-carrier protein] <=> 3-Oxodecanoyl-[acp]. Octanoyl-[acp] + Malonyl-[acyl-carrier protein] <=> 3-Oxodecanoyl-[acp] + CO2 + Acyl-carrier protein (R04960, EC 2.3.1.179, 2.3.1.41). Catalysed by 3-oxoacyl-[acyl-carrier-protein] synthase I: fabB; 3-oxoacyl-[acyl-carrier-protein] synthase II: FJV43_32260.
14) 3-Oxodecanoyl-[acp] <=> (3R)-3-Hydroxydecanoyl-[acyl-carrier protein]. (3R)-3-Hydroxydecanoyl-[acyl-carrier protein] + NADP+ <=> 3-Oxodecanoyl-[acp] + NADPH (R04534, EC 1.1.1.100). Catalysed by 3-oxoacyl-[acyl-carrier protein] reductase: FJV43_12950, FJV43_27100.
15) (3R)-3-Hydroxydecanoyl-[acyl-carrier protein] <=> trans-Dec-2-enoyl-[acp]. (3R)-3-Hydroxydecanoyl-[acyl-carrier protein] <=> trans-Dec-2-enoyl-[acp] + H2O (R04535, EC 4.2.1.59). Catalysed by 3-hydroxyacyl-[acyl-carrier protein] dehydratase / trans-2-decenoyl-[acyl-carrier protein] isomerase: fabA.
16) trans-Dec-2-enoyl-[acp] <=> Decanoyl-[acp]. Decanoyl-[acp] + NAD+ <=> trans-Dec-2-enoyl-[acp] + NADH + H+ (R04961, EC 1.3.1.9). Catalysed by enoyl-[acyl-carrier protein] reductase I: fabI. Alternatively: Decanoyl-[acp] + NADP+ <=> trans-Dec-2-enoyl-[acp] + NADPH + H+ (R04962, EC 1.3.1.10). Catalysed by enoyl-[acyl-carrier protein] reductase I: fabI.
17) Decanoyl-[acp] + Malonyl-[acyl-carrier protein] <=> 3-Oxododecanoyl-[acp]. Decanoyl-[acp] + Malonyl-[acyl-carrier protein] <=> 3-Oxododecanoyl-[acp] + CO2 + Acyl-carrier protein (R04963, EC 2.3.1.179, 2.3.1.41). Catalysed by 3-oxoacyl-[acyl-carrier-protein] synthase I: fabB; 3-oxoacyl-[acyl-carrier-protein] synthase II: FJV43_32260.
18) 3-Oxododecanoyl-[acp] <=> (3R)-3-Hydroxydodecanoyl-[acyl-carrier protein]. (3R)-3-Hydroxydodecanoyl-[acyl-carrier protein] + NADP+ <=> 3-Oxododecanoyl-[acp] + NADPH + H+ (R04964, EC 1.1.1.100). Catalysed by 3-oxoacyl-[acyl-carrier protein] reductase: FJV43_12950, FJV43_27100.
19) (3R)-3-Hydroxydodecanoyl-[acyl-carrier protein] <=> trans-Dodec-2-enoyl-[acp]. (3R)-3-Hydroxydodecanoyl-[acyl-carrier protein] <=> trans-Dodec-2-enoyl-[acp] + H2O (R04965, EC 4.2.1.59). Catalysed by 3-hydroxyacyl-[acyl-carrier protein] dehydratase / trans-2-decenoyl-[acyl-carrier protein] isomerase: fabA.
20) trans-Dodec-2-enoyl-[acp] <=> Dodecanoyl-[acyl-carrier protein]. Dodecanoyl-[acyl-carrier protein] + NAD+ <=> trans-Dodec-2-enoyl-[acp] + NADH + H+ (R04724, EC 1.3.1.9). Catalysed by enoyl-[acyl-carrier protein] reductase I: fabI. Alternatively: Dodecanoyl-[acyl-carrier protein] + NADP+ <=> trans-Dodec-2-enoyl-[acp] + NADPH + H+ (R04725, EC 1.3.1.10). Catalysed by enoyl-[acyl-carrier protein] reductase I: fabI.
21) Dodecanoyl-[acyl-carrier protein] + Malonyl-[acyl-carrier protein] <=> 3-Oxotetradecanoyl-[acp]. Dodecanoyl-[acyl-carrier protein] + Malonyl-[acyl-carrier protein] <=> 3-Oxotetradecanoyl-[acp] + CO2 + Acyl-carrier protein (R04726, EC 2.3.1.179, 2.3.1.41). Catalysed by 3-oxoacyl-[acyl-carrier-protein] synthase I: fabB; 3-oxoacyl-[acyl-carrier-protein] synthase II: FJV43_32260.
22) 3-Oxotetradecanoyl-[acp] <=> (3R)-3-Hydroxytetradecanoyl-[acyl-carrier protein]. (3R)-3-Hydroxytetradecanoyl-[acyl-carrier protein] + NADP+ <=> 3-Oxotetradecanoyl-[acp] + NADPH + H+ (R04566, EC 1.1.1.100). Catalysed by 3-oxoacyl-[acyl-carrier protein] reductase: FJV43_12950, FJV43_27100.
23) (3R)-3-Hydroxytetradecanoyl-[acyl-carrier protein] <=> trans-Tetradec-2-enoyl-[acp]. (3R)-3-Hydroxytetradecanoyl-[acyl-carrier protein] <=> trans-Tetradec-2-enoyl-[acp] + H2O (R04568, EC 4.2.1.59). Catalysed by 3-hydroxyacyl-[acyl-carrier protein] dehydratase / trans-2-decenoyl-[acyl-carrier protein] isomerase: fabA.
24) trans-Tetradec-2-enoyl-[acp] <=> Tetradecanoyl-[acp]. Tetradecanoyl-[acp] + NAD+ <=> trans-Tetradec-2-enoyl-[acp] + NADH + H+ (R04966, EC 1.3.1.9). Catalysed by enoyl-[acyl-carrier protein] reductase I: fabI. Alternatively: Tetradecanoyl-[acp] + NADP+ <=> trans-Tetradec-2-enoyl-[acp] + NADPH + H+ (R04967, EC 1.3.1.10). Catalysed by enoyl-[acyl-carrier protein] reductase I: fabI.
25) Tetradecanoyl-[acp] + Malonyl-[acyl-carrier protein] <=> 3-Oxohexadecanoyl-[acp]. Tetradecanoyl-[acp] + Malonyl-[acyl-carrier protein] <=> 3-Oxohexadecanoyl-[acp] + CO2 + Acyl-carrier protein (R04968, EC 2.3.1.179, 2.3.1.41). Catalysed by 3-oxoacyl-[acyl-carrier-protein] synthase I: fabB; 3-oxoacyl-[acyl-carrier-protein] synthase II: FJV43_32260.
26) 3-Oxohexadecanoyl-[acp] <=> (3R)-3-Hydroxypalmitoyl-[acyl-carrier protein]. (3R)-3-Hydroxypalmitoyl-[acyl-carrier protein] + NADP+ <=> 3-Oxohexadecanoyl-[acp] + NADPH + H+ (R04543, EC 1.1.1.100). Catalysed by 3-oxoacyl-[acyl-carrier protein] reductase: FJV43_12950, FJV43_27100.
27) (3R)-3-Hydroxypalmitoyl-[acyl-carrier protein] <=> trans-Hexadec-2-enoyl-[acp]. (3R)-3-Hydroxypalmitoyl-[acyl-carrier protein] <=> trans-Hexadec-2-enoyl-[acp] + H2O (R04544, EC 4.2.1.59). Catalysed by 3-hydroxyacyl-[acyl-carrier protein] dehydratase / trans-2-decenoyl-[acyl-carrier protein] isomerase: fabA.
28) trans-Hexadec-2-enoyl-[acp] <=> Hexadecanoyl-[acp]. Hexadecanoyl-[acp] + NAD+ <=> trans-Hexadec-2-enoyl-[acp] + NADH + H+ (R04969, EC 1.3.1.9). Catalysed by enoyl-[acyl-carrier protein] reductase I: fabI. Alternatively: Hexadecanoyl-[acp] + NADP+ <=> trans-Hexadec-2-enoyl-[acp] + NADPH + H+ (R04970, EC 1.3.1.10). Catalysed by enoyl-[acyl-carrier protein] reductase I: fabI.

Valine/isoleucine biosynthesis, pyruvate => valine / 2-oxobutanoate => isoleucine (module M00019, complete in this genome):
1) Pyruvate <=> (S)-2-Acetolactate. (S)-2-Acetolactate + CO2 <=> 2 Pyruvate (R00226, EC 2.2.1.6). Catalysed by acetolactate synthase I/III small subunit: ilvN (FJV43_08960).
2) (S)-2-Acetolactate <=> 3-Hydroxy-3-methyl-2-oxobutanoic acid (R05071, EC 1.1.1.86). Catalysed by ketol-acid reductoisomerase: ilvC (FJV43_08940).
3) 3-Hydroxy-3-methyl-2-oxobutanoic acid => (R)-2,3-Dihydroxy-3-methylbutanoate. (R)-2,3-Dihydroxy-3-methylbutanoate + NADP+ <=> 3-Hydroxy-3-methyl-2-oxobutanoic acid + NADPH + H+ (R04440, EC 1.1.1.86). Catalysed by ketol-acid reductoisomerase: ilvC.
  Alternative to steps 2-3: (S)-2-Acetolactate => (R)-2,3-Dihydroxy-3-methylbutanoate. (R)-2,3-Dihydroxy-3-methylbutanoate + NADP+ <=> (S)-2-Acetolactate + NADPH + H+ (R04439, EC 1.1.1.86). Catalysed by ketol-acid reductoisomerase: ilvC.
4) (R)-2,3-Dihydroxy-3-methylbutanoate <=> 3-Methyl-2-oxobutanoic acid. (R)-2,3-Dihydroxy-3-methylbutanoate <=> 3-Methyl-2-oxobutanoic acid + H2O (R04441, EC 4.2.1.9). Catalysed by dihydroxy-acid dehydratase: ilvD (FJV43_06130), ilvD (FJV43_35880), ilvD (FJV43_36695).
5) 3-Methyl-2-oxobutanoic acid <=> L-Valine. L-Valine + 2-Oxoglutarate <=> 3-Methyl-2-oxobutanoic acid + L-Glutamate (R01214, EC 2.6.1.42). Catalysed by branched-chain amino acid aminotransferase: FJV43_22670.
6) New starting compound: 2-Oxobutanoate <=> (S)-2-Aceto-2-hydroxybutanoate. Pyruvate + 2-Oxobutanoate <=> (S)-2-Aceto-2-hydroxybutanoate + CO2 (R08648, EC 2.2.1.6). Catalysed by acetolactate synthase I/III small subunit: ilvN.
7) (S)-2-Aceto-2-hydroxybutanoate <=> (R)-3-Hydroxy-3-methyl-2-oxopentanoate (R05069, EC 1.1.1.86). Catalysed by ketol-acid reductoisomerase: ilvC.
8) (R)-3-Hydroxy-3-methyl-2-oxopentanoate => (R)-2,3-Dihydroxy-3-methylpentanoate. (R)-2,3-Dihydroxy-3-methylpentanoate + NADP+ <=> (R)-3-Hydroxy-3-methyl-2-oxopentanoate + NADPH + H+ (R05068, EC 1.1.1.86). Catalysed by ketol-acid reductoisomerase: ilvC.
9) (R)-2,3-Dihydroxy-3-methylpentanoate <=> (S)-3-Methyl-2-oxopentanoic acid. (R)-2,3-Dihydroxy-3-methylpentanoate <=> (S)-3-Methyl-2-oxopentanoic acid + H2O (R05070, EC 4.2.1.9). Catalysed by dihydroxy-acid dehydratase: ilvD.
10) (S)-3-Methyl-2-oxopentanoic acid <=> L-Isoleucine. L-Isoleucine + 2-Oxoglutarate <=> (S)-3-Methyl-2-oxopentanoic acid + L-Glutamate (R02199, EC 2.6.1.42). Catalysed by branched-chain amino acid aminotransferase: FJV43_22670.

Cobalamin biosynthesis, cobyrinate a,c-diamide => cobalamin (module M00122, complete in this genome):
1) Cob(II)yrinate a,c diamide <=> Adenosyl cobyrinate a,c diamide. 2 ATP + 2 Cob(II)yrinate a,c diamide + [Reduced NADPH---hemoprotein reductase] <=> 2 Triphosphate + 2 Adenosyl cobyrinate a,c diamide + [Oxidized NADPH---hemoprotein reductase] (R12184, EC 2.5.1.17). Catalysed by cob(I)alamin adenosyltransferase: cobO (FJV43_29910).
2) Adenosyl cobyrinate a,c diamide <=> Adenosyl cobyrinate hexaamide. Reaction R05225.
3) Adenosyl cobyrinate hexaamide <=> Adenosyl cobinamide. ATP + Adenosyl cobyrinate hexaamide + (R)-1-Aminopropan-2-ol <=> ADP + Orthophosphate + Adenosyl cobinamide (R07302, EC 6.3.1.10). Catalysed by adenosylcobinamide-phosphate synthase: cobD (FJV43_29895).
4) Adenosyl cobinamide <=> Adenosyl cobinamide phosphate. Adenosyl cobinamide + ATP <=> Adenosyl cobinamide phosphate + ADP (R05221, EC 2.7.1.156). Catalysed by adenosylcobinamide kinase / adenosylcobinamide-phosphate guanylyltransferase: cobU (FJV43_29890). Alternatively: Adenosyl cobinamide + GTP <=> Adenosyl cobinamide phosphate + GDP (R06558, EC 2.7.1.156). Catalysed by adenosylcobinamide kinase / adenosylcobinamide-phosphate guanylyltransferase: cobU.
  Alternative to steps 3-4: Adenosyl cobyrinate hexaamide <=> Adenosyl cobinamide phosphate. Adenosyl cobyrinate hexaamide + D-1-Aminopropan-2-ol O-phosphate + ATP <=> Adenosyl cobinamide phosphate + ADP + Orthophosphate (R06529, EC 6.3.1.10). Catalysed by adenosylcobinamide-phosphate synthase: cobD.
5) Adenosyl cobinamide phosphate <=> Adenosine-GDP-cobinamide. Adenosyl cobinamide phosphate + GTP <=> Adenosine-GDP-cobinamide + Diphosphate (R05222, EC 2.7.7.62). Catalysed by adenosylcobinamide kinase / adenosylcobinamide-phosphate guanylyltransferase: cobU.
6) New starting compound: Dimethylbenzimidazole <=> N1-(5-Phospho-alpha-D-ribosyl)-5,6-dimethylbenzimidazole. Nicotinate D-ribonucleotide + Dimethylbenzimidazole <=> Nicotinate + N1-(5-Phospho-alpha-D-ribosyl)-5,6-dimethylbenzimidazole + H+ (R04148, EC 2.4.2.21). Catalysed by nicotinate-nucleotide--dimethylbenzimidazole phosphoribosyltransferase: cobT (FJV43_29990).
7) N1-(5-Phospho-alpha-D-ribosyl)-5,6-dimethylbenzimidazole <=> alpha-Ribazole. Reaction R04594.
8) Adenosine-GDP-cobinamide + alpha-Ribazole <=> Cobamide coenzyme. Cobamide coenzyme + GMP <=> Adenosine-GDP-cobinamide + alpha-Ribazole (R05223, EC 2.7.8.26). Catalysed by adenosylcobinamide-GDP ribazoletransferase: cobS (FJV43_29885).

PreQ1 biosynthesis, GTP => 7-Aminomethyl-7-deazaguanine (module M00988, complete in this genome):
1) GTP <=> Formamidopyrimidine nucleoside triphosphate. GTP + H2O <=> Formamidopyrimidine nucleoside triphosphate (R00428, EC 3.5.4.16). Catalysed by GTP cyclohydrolase IA: folE (FJV43_03280).
2) Formamidopyrimidine nucleoside triphosphate <=> 2,5-Diaminopyrimidine nucleoside triphosphate. Formamidopyrimidine nucleoside triphosphate + H2O <=> 2,5-Diaminopyrimidine nucleoside triphosphate + Formate (R05046, EC 3.5.4.16). Catalysed by GTP cyclohydrolase IA: folE.
3) 2,5-Diaminopyrimidine nucleoside triphosphate <=> 2,5-Diamino-6-(5'-triphosphoryl-3',4'-trihydroxy-2'-oxopentyl)-amino-4-oxopyrimidine (R05048, EC 3.5.4.16). Catalysed by GTP cyclohydrolase IA: folE.
4) 2,5-Diamino-6-(5'-triphosphoryl-3',4'-trihydroxy-2'-oxopentyl)-amino-4-oxopyrimidine <=> 7,8-Dihydroneopterin 3'-triphosphate. 7,8-Dihydroneopterin 3'-triphosphate + H2O <=> 2,5-Diamino-6-(5'-triphosphoryl-3',4'-trihydroxy-2'-oxopentyl)-amino-4-oxopyrimidine (R04639, EC 3.5.4.16). Catalysed by GTP cyclohydrolase IA: folE.
5) 7,8-Dihydroneopterin 3'-triphosphate <=> 6-Carboxy-5,6,7,8-tetrahydropterin. 7,8-Dihydroneopterin 3'-triphosphate + H2O <=> 6-Carboxy-5,6,7,8-tetrahydropterin + Acetaldehyde + Triphosphate (R09959, EC 4.1.2.50). Catalysed by 6-pyruvoyltetrahydropterin/6-carboxytetrahydropterin synthase: queD (FJV43_14065).
6) 6-Carboxy-5,6,7,8-tetrahydropterin <=> 7-Carboxy-7-carbaguanine. 6-Carboxy-5,6,7,8-tetrahydropterin <=> 7-Carboxy-7-carbaguanine + Ammonia (R10002, EC 4.3.99.3). Catalysed by 7-carboxy-7-deazaguanine synthase: queE (FJV43_25590).
7) 7-Carboxy-7-carbaguanine <=> 7-Cyano-7-carbaguanine. 2 ATP + Ammonia + 7-Carboxy-7-carbaguanine <=> 2 AMP + 2 Diphosphate + 7-Cyano-7-carbaguanine (R09978, EC 6.3.4.20). Catalysed by 7-cyano-7-deazaguanine synthase: queC (FJV43_35445).
8) 7-Cyano-7-carbaguanine <=> 7-Aminomethyl-7-carbaguanine. 7-Aminomethyl-7-carbaguanine + 2 NADP+ <=> 7-Cyano-7-carbaguanine + 2 NADPH + 2 H+ (R07605, EC 1.7.1.13). Catalysed by 7-cyano-7-deazaguanine reductase: queF (FJV43_36855).

Histidine biosynthesis, PRPP => histidine (module M00026, complete in this genome):
1) 5-Phospho-alpha-D-ribose 1-diphosphate <=> 1-(5-Phospho-D-ribosyl)-ATP. Reaction R01071.
2) 1-(5-Phospho-D-ribosyl)-ATP <=> Phosphoribosyl-AMP. Reaction R04035.
3) Phosphoribosyl-AMP <=> 5-(5-Phospho-D-ribosylaminoformimino)-1-(5-phosphoribosyl)-imidazole-4-carboxamide. Phosphoribosyl-AMP + H2O <=> 5-(5-Phospho-D-ribosylaminoformimino)-1-(5-phosphoribosyl)-imidazole-4-carboxamide (R04037, EC 3.5.4.19). Catalysed by phosphoribosyl-AMP cyclohydrolase: hisI (FJV43_03275).
4) 5-(5-Phospho-D-ribosylaminoformimino)-1-(5-phosphoribosyl)-imidazole-4-carboxamide <=> N-(5'-Phospho-D-1'-ribulosylformimino)-5-amino-1-(5''-phospho-D-ribosyl)-4-imidazolecarboxamide (R04640, EC 5.3.1.16). Catalysed by phosphoribosylformimino-5-aminoimidazole carboxamide ribotide isomerase: hisA (FJV43_16755).
5) N-(5'-Phospho-D-1'-ribulosylformimino)-5-amino-1-(5''-phospho-D-ribosyl)-4-imidazolecarboxamide <=> D-erythro-1-(Imidazol-4-yl)glycerol 3-phosphate. N-(5'-Phospho-D-1'-ribulosylformimino)-5-amino-1-(5''-phospho-D-ribosyl)-4-imidazolecarboxamide + L-Glutamine <=> D-erythro-1-(Imidazol-4-yl)glycerol 3-phosphate + 1-(5'-Phosphoribosyl)-5-amino-4-imidazolecarboxamide + L-Glutamate (R04558, EC 4.3.2.10). Catalysed by imidazole glycerol-phosphate synthase subunit HisF: hisF (FJV43_16750); imidazole glycerol-phosphate synthase subunit HisH: hisH (FJV43_16760).
6) D-erythro-1-(Imidazol-4-yl)glycerol 3-phosphate <=> 3-(Imidazol-4-yl)-2-oxopropyl phosphate. Reaction R03457.
7) 3-(Imidazol-4-yl)-2-oxopropyl phosphate <=> L-Histidinol phosphate. Reaction R03243.
8) L-Histidinol phosphate <=> L-Histidinol. L-Histidinol phosphate + H2O <=> L-Histidinol + Orthophosphate (R03013, EC 3.1.3.15). Catalysed by histidinol-phosphatase: hisN (FJV43_21880), hisN (FJV43_31265).
9) L-Histidinol <=> L-Histidinal. L-Histidinol + NAD+ <=> L-Histidinal + NADH + H+ (R03012, EC 1.1.1.23). Catalysed by histidinol dehydrogenase: hisD (FJV43_13555).
10) L-Histidinal <=> L-Histidine. L-Histidinal + H2O + NAD+ <=> L-Histidine + NADH + H+ (R01163, EC 1.1.1.23). Catalysed by histidinol dehydrogenase: hisD.

De novo purine biosynthesis, PRPP + glutamine => IMP (module M00048, complete in this genome):
1) 5-Phospho-alpha-D-ribose 1-diphosphate + L-Glutamine <=> 5-Phosphoribosylamine. Reaction R01072.
2) 5-Phosphoribosylamine <=> 5'-Phosphoribosylglycinamide. ATP + 5-Phosphoribosylamine + Glycine <=> ADP + Orthophosphate + 5'-Phosphoribosylglycinamide (R04144, EC 6.3.4.13). Catalysed by phosphoribosylamine---glycine ligase: purD (FJV43_22470).
3) 5'-Phosphoribosylglycinamide <=> 5'-Phosphoribosyl-N-formylglycinamide. Reaction R04325 or R06974.
4) 5'-Phosphoribosyl-N-formylglycinamide <=> 2-(Formamido)-N1-(5'-phosphoribosyl)acetamidine. ATP + 5'-Phosphoribosyl-N-formylglycinamide + L-Glutamine + H2O <=> ADP + Orthophosphate + 2-(Formamido)-N1-(5'-phosphoribosyl)acetamidine + L-Glutamate (R04463, EC 6.3.5.3). Catalysed by phosphoribosylformylglycinamidine synthase subunit PurS: purS (FJV43_04695); phosphoribosylformylglycinamidine synthase subunit PurQ / glutaminase: purQ (FJV43_04685); phosphoribosylformylglycinamidine synthase subunit PurL: purL (FJV43_04655).
5) 2-(Formamido)-N1-(5'-phosphoribosyl)acetamidine <=> Aminoimidazole ribotide. Reaction R04208.
6) Aminoimidazole ribotide <=> 5-Carboxyamino-1-(5-phospho-D-ribosyl)imidazole. Reaction R07404.
7) 5-Carboxyamino-1-(5-phospho-D-ribosyl)imidazole <=> 1-(5-Phospho-D-ribosyl)-5-amino-4-imidazolecarboxylate (R07405, EC 5.4.99.18). Catalysed by 5-(carboxyamino)imidazole ribonucleotide mutase: purE (FJV43_11410).
8) 1-(5-Phospho-D-ribosyl)-5-amino-4-imidazolecarboxylate <=> 1-(5'-Phosphoribosyl)-5-amino-4-(N-succinocarboxamide)-imidazole. ATP + 1-(5-Phospho-D-ribosyl)-5-amino-4-imidazolecarboxylate + L-Aspartate <=> ADP + Orthophosphate + 1-(5'-Phosphoribosyl)-5-amino-4-(N-succinocarboxamide)-imidazole (R04591, EC 6.3.2.6). Catalysed by phosphoribosylaminoimidazole-succinocarboxamide synthase: FJV43_04700.
9) 1-(5'-Phosphoribosyl)-5-amino-4-(N-succinocarboxamide)-imidazole <=> 1-(5'-Phosphoribosyl)-5-amino-4-imidazolecarboxamide. Reaction R04559.
10) 1-(5'-Phosphoribosyl)-5-amino-4-imidazolecarboxamide <=> 1-(5'-Phosphoribosyl)-5-formamido-4-imidazolecarboxamide. 10-Formyltetrahydrofolate + 1-(5'-Phosphoribosyl)-5-amino-4-imidazolecarboxamide <=> Tetrahydrofolate + 1-(5'-Phosphoribosyl)-5-formamido-4-imidazolecarboxamide (R04560, EC 2.1.2.3). Catalysed by phosphoribosylaminoimidazolecarboxamide formyltransferase / IMP cyclohydrolase: purH (FJV43_17075).
11) 1-(5'-Phosphoribosyl)-5-formamido-4-imidazolecarboxamide <=> IMP. IMP + H2O <=> 1-(5'-Phosphoribosyl)-5-formamido-4-imidazolecarboxamide (R01127, EC 3.5.4.10). Catalysed by phosphoribosylaminoimidazolecarboxamide formyltransferase / IMP cyclohydrolase: purH.

Lysine biosynthesis, succinyl-DAP pathway, aspartate => lysine (module M00016, complete in this genome):
1) L-Aspartate <=> 4-Phospho-L-aspartate. Reaction R00480.
2) 4-Phospho-L-aspartate <=> L-Aspartate 4-semialdehyde. Reaction R02291.
3) L-Aspartate 4-semialdehyde <=> (2S,4S)-4-Hydroxy-2,3,4,5-tetrahydrodipicolinate. L-Aspartate 4-semialdehyde + Pyruvate <=> (2S,4S)-4-Hydroxy-2,3,4,5-tetrahydrodipicolinate + H2O (R10147, EC 4.3.3.7). Catalysed by 4-hydroxy-tetrahydrodipicolinate synthase: FJV43_13855.
4) (2S,4S)-4-Hydroxy-2,3,4,5-tetrahydrodipicolinate <=> 2,3,4,5-Tetrahydrodipicolinate. Reaction R04198 or R04199.
5) 2,3,4,5-Tetrahydrodipicolinate <=> N-Succinyl-2-L-amino-6-oxoheptanedioate. Succinyl-CoA + 2,3,4,5-Tetrahydrodipicolinate + H2O <=> CoA + N-Succinyl-2-L-amino-6-oxoheptanedioate (R04365, EC 2.3.1.117). Catalysed by 2,3,4,5-tetrahydropyridine-2,6-dicarboxylate N-succinyltransferase: dapD (FJV43_14155).
6) N-Succinyl-2-L-amino-6-oxoheptanedioate <=> N-Succinyl-LL-2,6-diaminoheptanedioate. N-Succinyl-LL-2,6-diaminoheptanedioate + 2-Oxoglutarate <=> N-Succinyl-2-L-amino-6-oxoheptanedioate + L-Glutamate (R04475, EC 2.6.1.17). Catalysed by N-succinyldiaminopimelate aminotransferase: FJV43_32235.
7) N-Succinyl-LL-2,6-diaminoheptanedioate <=> LL-2,6-Diaminoheptanedioate. N-Succinyl-LL-2,6-diaminoheptanedioate + H2O <=> Succinate + LL-2,6-Diaminoheptanedioate (R02734, EC 3.5.1.18). Catalysed by succinyl-diaminopimelate desuccinylase: dapE (FJV43_14160).
8) LL-2,6-Diaminoheptanedioate <=> meso-2,6-Diaminoheptanedioate (R02735, EC 5.1.1.7). Catalysed by diaminopimelate epimerase: FJV43_17610.
9) meso-2,6-Diaminoheptanedioate <=> L-Lysine. meso-2,6-Diaminoheptanedioate <=> L-Lysine + CO2 (R00451, EC 4.1.1.20). Catalysed by diaminopimelate decarboxylase: lysA (FJV43_21345).

Trehalose biosynthesis, D-glucose-1P => trehalose (module M00565, complete in this genome):
1) D-Glucose 1-phosphate <=> ADP-glucose. ATP + D-Glucose 1-phosphate <=> Diphosphate + ADP-glucose (R00948, EC 2.7.7.27). Catalysed by glucose-1-phosphate adenylyltransferase: glgC (FJV43_08785).
2) ADP-glucose <=> Amylose. ADP-glucose + Amylose <=> ADP + Amylose (R02421, EC 2.4.1.21). Catalysed by starch synthase: glgA (FJV43_08790), glgA (FJV43_18595), glgA (FJV43_27260).
3) Amylose <=> Starch (R02110, EC 2.4.1.18). Catalysed by 1,4-alpha-glucan branching enzyme: glgB (FJV43_10230).
4) Starch <=> Maltodextrin. Starch + n H2O <=> (n+1) Maltodextrin (R11261, EC 3.2.1.68). Catalysed by isoamylase: glgX (FJV43_10235), glgX (FJV43_30360).
5) Maltodextrin <=> 1-alpha-D-[(1->4)-alpha-D-Glucosyl](n-1)-alpha-D-glucopyranoside (R01824, EC 5.4.99.15). Catalysed by (1->4)-alpha-D-glucan 1-alpha-D-glucosylmutase: treY (FJV43_10245).
6) 1-alpha-D-[(1->4)-alpha-D-Glucosyl](n-1)-alpha-D-glucopyranoside <=> alpha,alpha-Trehalose. 1-alpha-D-[(1->4)-alpha-D-Glucosyl](n-1)-alpha-D-glucopyranoside + H2O <=> alpha,alpha-Trehalose + Maltodextrin (R11256, EC 3.2.1.141). Catalysed by maltooligosyltrehalose trehalohydrolase: treZ (FJV43_10240), treZ (FJV43_30370).

UDP-MurNAc biosynthesis, Fru-6P => UDP-MurNAc (module M00995, complete in this genome):
1) D-Fructose 6-phosphate <=> D-Glucosamine 6-phosphate. L-Glutamine + D-Fructose 6-phosphate <=> L-Glutamate + D-Glucosamine 6-phosphate (R00768, EC 2.6.1.16). Catalysed by glutamine---fructose-6-phosphate transaminase (isomerizing): glmS (FJV43_36190).
2) D-Glucosamine 6-phosphate <=> alpha-D-Glucosamine 1-phosphate. Reaction R02060.
3) alpha-D-Glucosamine 1-phosphate <=> N-Acetyl-alpha-D-glucosamine 1-phosphate. Acetyl-CoA + alpha-D-Glucosamine 1-phosphate <=> CoA + N-Acetyl-alpha-D-glucosamine 1-phosphate (R05332, EC 2.3.1.157). Catalysed by bifunctional UDP-N-acetylglucosamine pyrophosphorylase / glucosamine-1-phosphate N-acetyltransferase: glmU (FJV43_36200).
4) N-Acetyl-alpha-D-glucosamine 1-phosphate <=> UDP-N-acetyl-alpha-D-glucosamine. UTP + N-Acetyl-alpha-D-glucosamine 1-phosphate <=> Diphosphate + UDP-N-acetyl-alpha-D-glucosamine (R00416, EC 2.7.7.23). Catalysed by bifunctional UDP-N-acetylglucosamine pyrophosphorylase / glucosamine-1-phosphate N-acetyltransferase: glmU.
5) UDP-N-acetyl-alpha-D-glucosamine <=> UDP-N-acetyl-3-(1-carboxyvinyl)-D-glucosamine. Phosphoenolpyruvate + UDP-N-acetyl-alpha-D-glucosamine <=> UDP-N-acetyl-3-(1-carboxyvinyl)-D-glucosamine + Orthophosphate (R00660, EC 2.5.1.7). Catalysed by UDP-N-acetylglucosamine 1-carboxyvinyltransferase: murA (FJV43_15780).
6) UDP-N-acetyl-3-(1-carboxyvinyl)-D-glucosamine <=> UDP-N-acetylmuramate. UDP-N-acetylmuramate + NAD+ <=> UDP-N-acetyl-3-(1-carboxyvinyl)-D-glucosamine + NADH + H+ (R03191, EC 1.3.1.98). Catalysed by UDP-N-acetylmuramate dehydrogenase: murB (FJV43_09400). Alternatively: UDP-N-acetylmuramate + NADP+ <=> UDP-N-acetyl-3-(1-carboxyvinyl)-D-glucosamine + NADPH + H+ (R03192, EC 1.3.1.98). Catalysed by UDP-N-acetylmuramate dehydrogenase: murB.

Gluconeogenesis, oxaloacetate => fructose-6P (module M00003, complete in this genome):
1) Oxaloacetate <=> Phosphoenolpyruvate. ATP + Oxaloacetate <=> ADP + Phosphoenolpyruvate + CO2 (R00341, EC 4.1.1.49). Catalysed by phosphoenolpyruvate carboxykinase (ATP): FJV43_20660.
2) Phosphoenolpyruvate <=> 2-Phospho-D-glycerate. 2-Phospho-D-glycerate <=> Phosphoenolpyruvate + H2O (R00658, EC 4.2.1.11). Catalysed by enolase 1/2/3: eno (FJV43_36845).
3) 2-Phospho-D-glycerate <=> 3-Phospho-D-glycerate. Reaction R01518.
4) 3-Phospho-D-glycerate <=> 3-Phospho-D-glyceroyl phosphate. Reaction R01512.
5) 3-Phospho-D-glyceroyl phosphate <=> D-Glyceraldehyde 3-phosphate. D-Glyceraldehyde 3-phosphate + Orthophosphate + NAD+ <=> 3-Phospho-D-glyceroyl phosphate + NADH + H+ (R01061, EC 1.2.1.12). Catalysed by glyceraldehyde 3-phosphate dehydrogenase (phosphorylating): gap (FJV43_11990).
6) D-Glyceraldehyde 3-phosphate <=> Glycerone phosphate. Reaction R01015.
7) Glycerone phosphate + D-Glyceraldehyde 3-phosphate <=> D-Fructose 1,6-bisphosphate. D-Fructose 1,6-bisphosphate <=> Glycerone phosphate + D-Glyceraldehyde 3-phosphate (R01068, EC 4.1.2.13). Catalysed by fructose-bisphosphate aldolase, class I: FJV43_12005.
8) D-Fructose 1,6-bisphosphate <=> D-Fructose 6-phosphate. D-Fructose 1,6-bisphosphate + H2O <=> D-Fructose 6-phosphate + Orthophosphate (R00762, EC 3.1.3.11). Catalysed by fructose-1,6-bisphosphatase II / sedoheptulose-1,7-bisphosphatase: glpX (FJV43_34690).

Denitrification, nitrate => nitrogen (module M00529, complete in this genome):
1) Nitrate <=> Nitrite. Nitrite + Acceptor + H2O <=> Nitrate + Reduced acceptor (R00798, EC 1.7.99.-). Catalysed by nitrate reductase (cytochrome): napA (FJV43_11065).
  Alternative to step 1: Nitrate <=> Nitrite. 2 Ferrocytochrome + Nitrate <=> 2 Ferricytochrome + Nitrite + H2O (R03071, EC 1.9.6.1). Catalysed by nitrate reductase (cytochrome): napA.
2) Nitrite <=> Nitric oxide. Nitric oxide + H2O + Ferricytochrome c <=> Nitrite + Ferrocytochrome c + H+ (R00783, EC 1.7.2.1). Catalysed by nitrite reductase (NO-forming): nirK (FJV43_11305). Alternatively: Nitric oxide + H2O + Oxidized azurin <=> Nitrite + Reduced azurin + H+ (R00785, EC 1.7.2.1). Catalysed by nitrite reductase (NO-forming): nirK.
3) Nitric oxide <=> Nitrous oxide. Reaction R00294.
4) Nitrous oxide <=> Nitrogen. Nitrogen + 2 Ferricytochrome c + H2O <=> Nitrous oxide + 2 Ferrocytochrome c + 2 H+ (R02804, EC 1.7.2.4). Catalysed by nitrous-oxide reductase: nosZ (FJV43_35580).

Citrate cycle, first carbon oxidation, oxaloacetate => 2-oxoglutarate (module M00010, complete in this genome):
1) Oxaloacetate + Acetyl-CoA <=> Citrate. Citrate + CoA <=> Acetyl-CoA + H2O + Oxaloacetate (R00351, EC 2.3.3.1). Catalysed by citrate synthase: FJV43_20030.
2) Citrate <=> Isocitrate. Citrate <=> cis-Aconitate + H2O (R01325, EC 4.2.1.3). Catalysed by aconitate hydratase A / 2-methylisocitrate dehydratase: acnA (FJV43_17670). Then: Isocitrate <=> cis-Aconitate + H2O (R01900, EC 4.2.1.3). Catalysed by aconitate hydratase A / 2-methylisocitrate dehydratase: acnA. Alternatively: Citrate <=> Isocitrate (R01324, EC 4.2.1.3). Catalysed by aconitate hydratase A / 2-methylisocitrate dehydratase: acnA.
3) Isocitrate <=> 2-Oxoglutarate. Reaction R01899 then R00268 or R00267 or R00709.

Citrate cycle, second carbon oxidation, 2-oxoglutarate => oxaloacetate (module M00011, complete in this genome):
1) 2-Oxoglutarate + Enzyme N6-(lipoyl)lysine => [Dihydrolipoyllysine-residue succinyltransferase] S-succinyldihydrolipoyllysine. Reaction R00621 then R03316 or R01700.
2) [Dihydrolipoyllysine-residue succinyltransferase] S-succinyldihydrolipoyllysine => Succinyl-CoA + Enzyme N6-(dihydrolipoyl)lysine. Succinyl-CoA + Enzyme N6-(dihydrolipoyl)lysine <=> CoA + [Dihydrolipoyllysine-residue succinyltransferase] S-succinyldihydrolipoyllysine (R02570, EC 2.3.1.61). Catalysed by 2-oxoglutarate dehydrogenase E2 component (dihydrolipoamide succinyltransferase): odhB (FJV43_17755).
3) Enzyme N6-(dihydrolipoyl)lysine <=> Enzyme N6-(lipoyl)lysine. Reaction R07618.
4) Succinyl-CoA <=> Succinate. Reaction R00405 or R00432 or R00727 or R10343.
5) Succinate <=> Fumarate. Quinone + Succinate <=> Hydroquinone + Fumarate (R02164, EC 1.3.5.1). Catalysed by succinate dehydrogenase cytochrome b subunit: sdhC (FJV43_17425); succinate dehydrogenase membrane anchor subunit: sdhD (FJV43_17420).
6) Fumarate <=> (S)-Malate. (S)-Malate <=> Fumarate + H2O (R01082, EC 4.2.1.2). Catalysed by fumarate hydratase, class II: fumC (FJV43_09050), fumC (FJV43_30550).
7) (S)-Malate <=> Oxaloacetate. (S)-Malate + NAD+ <=> Oxaloacetate + NADH + H+ (R00342, EC 1.1.1.37). Catalysed by malate dehydrogenase: mdh (FJV43_17730). Alternatively: (S)-Malate + Quinone <=> Oxaloacetate + Hydroquinone (R00361, EC 1.1.5.4). Catalysed by malate dehydrogenase (quinone): mqo (FJV43_30560).

Lipoic acid biosynthesis, plants and bacteria, octanoyl-ACP => dihydrolipoyl-E2/H (module M00881, complete in this genome):
1) Octanoyl-[acp] <=> [Lipoyl-carrier protein E2]-N6-octanoyl-L-lysine. Octanoyl-[acp] + Lipoyl-carrier protein E2 <=> [Lipoyl-carrier protein E2]-N6-octanoyl-L-lysine + Acyl-carrier protein (R12427, EC 2.3.1.181). Catalysed by lipoyl(octanoyl) transferase: lipB (FJV43_02125).
2) [Lipoyl-carrier protein E2]-N6-octanoyl-L-lysine <=> Enzyme N6-(dihydrolipoyl)lysine. [Lipoyl-carrier protein E2]-N6-octanoyl-L-lysine + [Fe-S] cluster scaffold protein carrying a [4Fe-4S]2+ cluster + 2 S-Adenosyl-L-methionine + 2 Reduced [2Fe-2S] ferredoxin + 8 H+ <=> Enzyme N6-(dihydrolipoyl)lysine + [Fe-S] cluster scaffold protein + 2 Hydrogen sulfide + 4 Fe2+ + 2 L-Methionine + 2 5'-Deoxyadenosine + 2 Oxidized [2Fe-2S] ferredoxin (R12423, EC 2.8.1.8). Catalysed by lipoyl synthase: lipA (FJV43_35345).
3) From the substrate of step 1: Octanoyl-[acp] <=> [Glycine cleavage system H]-N6-octanoyl-L-lysine. Octanoyl-[acp] + Glycine cleavage system H <=> [Glycine cleavage system H]-N6-octanoyl-L-lysine + Acyl-carrier protein (R12428, EC 2.3.1.181). Catalysed by lipoyl(octanoyl) transferase: lipB.
4) [Glycine cleavage system H]-N6-octanoyl-L-lysine <=> Dihydrolipoylprotein. [Glycine cleavage system H]-N6-octanoyl-L-lysine + [Fe-S] cluster scaffold protein carrying a [4Fe-4S]2+ cluster + 2 S-Adenosyl-L-methionine + 2 Reduced [2Fe-2S] ferredoxin + 8 H+ <=> Dihydrolipoylprotein + [Fe-S] cluster scaffold protein + 2 Hydrogen sulfide + 4 Fe2+ + 2 L-Methionine + 2 5'-Deoxyadenosine + 2 Oxidized [2Fe-2S] ferredoxin (R12424, EC 2.8.1.8). Catalysed by lipoyl synthase: lipA.

ADP-LDmanHep biosynthesis, sedoheptulose-7P => ADP-LDmanHep (module M00064, complete in this genome):
1) Sedoheptulose 7-phosphate <=> D-glycero-beta-D-manno-Heptose 7-phosphate. Reaction R05645.
2) D-glycero-beta-D-manno-Heptose 7-phosphate <=> D-glycero-beta-D-manno-Heptose 1,7-bisphosphate. ATP + D-glycero-beta-D-manno-Heptose 7-phosphate <=> ADP + D-glycero-beta-D-manno-Heptose 1,7-bisphosphate (R05646, EC 2.7.1.167). Catalysed by D-beta-D-heptose 7-phosphate kinase / D-beta-D-heptose 1-phosphate adenosyltransferase: rfaE1 (FJV43_05550), rfaE1 (FJV43_24700).
3) D-glycero-beta-D-manno-Heptose 1,7-bisphosphate <=> D-glycero-beta-D-manno-Heptose 1-phosphate. Reaction R05647.
